pairedModel_B2R09_Kbase.sbml_6B07_Kbase (ashi198/FBA_analysis): Reactions with no subsystem (part 8 of 12)
Organism: an organism or community that the file does not name
1919 reactions.

1093. 3 Hydroxyoctodecanoyl ACP NADP plus oxidoreductase
   H plus + NADPH + 3 Oxooctodecanoyl ACP <-> NADP + 3 Hydroxyoctodecanoyl ACP  (cytosol_0)
   Note: PROTEIN_ASSOCIATION:6B07.fsa_assembly.RAST.CDS.791

1094. trans Octodec 2 enoyl ACP hydro lyase
   3 Hydroxyoctodecanoyl ACP <-> H2O + trans Octodec 2 enoyl ACP  (cytosol_0)
   Note: PROTEIN_ASSOCIATION:(6B07.fsa_assembly.RAST.CDS.1087 or 6B07.fsa_assembly.RAST.CDS.786)

1095. L Histidinol NAD plus oxidoreductase
   NAD + L Histidinol <-> H plus + NADH + L Histidinal  (cytosol_0)
   Note: PROTEIN_ASSOCIATION:6B07.fsa_assembly.RAST.CDS.796

1096. L Kynurenine NADPH oxygen oxidoreductase 3 hydroxylating
   H plus + NADPH + O2 + L Kynurenine -> NADP + H2O + 3 Hydroxy L kynurenine  (cytosol_0)
   Note: PROTEIN_ASSOCIATION:6B07.fsa_assembly.RAST.CDS.3707

1097. 3 Hydroxy L kynurenine hydrolase
   H2O + 3 Hydroxy L kynurenine -> H plus + L Alanine + 3 Hydroxyanthranilate  (cytosol_0)
   Note: PROTEIN_ASSOCIATION:6B07.fsa_assembly.RAST.CDS.3691

1098. RXN0 6977c
   H2O + L alanylglycine <-> Glycine + L Alanine  (cytosol_0)
   Note: PROTEIN_ASSOCIATION:((6B07.fsa_assembly.RAST.CDS.475 or 6B07.fsa_assembly.RAST.CDS.3671) or 6B07.fsa_assembly.RAST.CDS.254 or 6B07.fsa_assembly.RAST.CDS.1857)

1099. RXN0 6987c
   H2O + gly asp L <-> Glycine + L Aspartate  (cytosol_0)
   Note: PROTEIN_ASSOCIATION:((6B07.fsa_assembly.RAST.CDS.475 or 6B07.fsa_assembly.RAST.CDS.3671) or 6B07.fsa_assembly.RAST.CDS.254 or 6B07.fsa_assembly.RAST.CDS.1857)

1100. Gly Phe aminopeptidase
   H2O + Gly Phe <-> Glycine + L Phenylalanine  (cytosol_0)
   Note: PROTEIN_ASSOCIATION:((6B07.fsa_assembly.RAST.CDS.475 or 6B07.fsa_assembly.RAST.CDS.3671) or 6B07.fsa_assembly.RAST.CDS.254 or 6B07.fsa_assembly.RAST.CDS.1857)

1101. 5 10 Methylenetetrahydrofolate glycine hydroxymethyltransferase
   H2O + Glycine + 5 10 Methylenetetrahydrofolate <-> L Serine + Tetrahydrofolate  (cytosol_0)
   Note: PROTEIN_ASSOCIATION:6B07.fsa_assembly.RAST.CDS.1158

1102. acetyl CoA L serine O acetyltransferase
   Acetyl CoA + L Serine -> CoA + O Acetyl L serine  (cytosol_0)
   Note: PROTEIN_ASSOCIATION:6B07.fsa_assembly.RAST.CDS.840

1103. O3 acetyl L serine thiosulfate 2 amino 2 carboxyethyltransferase reducing L cysteine forming
   O Acetyl L serine + H2S2O3 + trdrd -> H plus + L Cysteine + Acetate + Sulfite + trdox  (cytosol_0)
   Note: PROTEIN_ASSOCIATION:6B07.fsa_assembly.RAST.CDS.839

1104. Acetate CoA ligase AMP forming
   CoA + ATP + Acetate -> PPi + H plus + Acetyl CoA + AMP  (cytosol_0)
   Note: PROTEIN_ASSOCIATION:6B07.fsa_assembly.RAST.CDS.255

1105. acetyl CoA phosphate acetyltransferase
   Acetyl CoA + Phosphate -> CoA + Acetylphosphate  (cytosol_0)
   Note: PROTEIN_ASSOCIATION:6B07.fsa_assembly.RAST.CDS.1550

1106. ATP acetate phosphotransferase
   ADP + Acetylphosphate -> ATP + Acetate  (cytosol_0)
   Note: PROTEIN_ASSOCIATION:6B07.fsa_assembly.RAST.CDS.1551

1107. 3 hydroxy 3 4 methylpent 3 en 1 ylglutaryl CoA acetate lyase 7 methyl 3 oxooct 6 enoyl CoA forming
   3 Hydroxy 3 4 methylpent 3 en 1 ylglutaryl CoA <-> Acetate + 7 Methyl 3 oxo 6 octenoyl CoA  (cytosol_0)
   Note: PROTEIN_ASSOCIATION:6B07.fsa_assembly.RAST.CDS.1863

1108. N2 Acetyl L ornithine amidohydrolase
   H2O + N Acetylornithine <-> Acetate + Ornithine  (cytosol_0)
   Note: PROTEIN_ASSOCIATION:(6B07.fsa_assembly.RAST.CDS.2470 or 6B07.fsa_assembly.RAST.CDS.3751)

1109. UDP 3 O 3R 3 hydroxymyristoyl N acetylglucosamine amidohydrolase
   H2O + UDP 3 O beta hydroxymyristoyl N acetylglucosamine <-> Acetate + UDP 3 O beta hydroxymyristoyl D glucosamine  (cytosol_0)
   Note: PROTEIN_ASSOCIATION:6B07.fsa_assembly.RAST.CDS.786

1110. N acetyl L citrulline amidohydrolase
   H2O + N Acetyl L citrulline <-> Acetate + Citrulline  (cytosol_0)
   Note: PROTEIN_ASSOCIATION:(6B07.fsa_assembly.RAST.CDS.2470 or 6B07.fsa_assembly.RAST.CDS.3751)

1111. L Citrulline L aspartate ligase AMP forming
   ATP + L Aspartate + Citrulline -> PPi + 2 H plus + AMP + L Argininosuccinate  (cytosol_0)
   Note: PROTEIN_ASSOCIATION:6B07.fsa_assembly.RAST.CDS.3447

1112. formamidopyrimidine nucleoside triphosphate amidohydrolase
   H2O + Formamidopyrimidine nucleoside triphosphate <-> H plus + Formate + 2 5 Diaminopyrimidine nucleoside triphosphate  (cytosol_0)
   Note: PROTEIN_ASSOCIATION:(6B07.fsa_assembly.RAST.CDS.2054 or 6B07.fsa_assembly.RAST.CDS.742 or 6B07.fsa_assembly.RAST.CDS.1010)

1113. Formate NAD plus oxidoreductase
   NAD + Formate -> NADH + CO2  (cytosol_0)
   Note: PROTEIN_ASSOCIATION:6B07.fsa_assembly.RAST.CDS.2513

1114. 4 amino 2 methyl 5 phosphomethylpyrimidine synthetase
   NAD + H2O + AIR <-> 4 H plus + NADH + 2 Formate + 4 Amino 5 phosphomethyl 2 methylpyrimidine  (cytosol_0)
   Note: PROTEIN_ASSOCIATION:6B07.fsa_assembly.RAST.CDS.1034

1115. thiC gene name
   S Adenosyl L methionine + AIR <-> H plus + Formate + L Methionine + 5 Deoxyadenosine + 4 Amino 5 phosphomethyl 2 methylpyrimidine + CO  (cytosol_0)
   Note: PROTEIN_ASSOCIATION:6B07.fsa_assembly.RAST.CDS.1034

1116. 5 Methyltetrahydropteroyltri L glutamate L homocysteine S methyltransferase
   Homocysteine + 5 Methyltetrahydropteroyltri L glutamate <-> Tetrahydropteroyltri L glutamate + L Methionine  (cytosol_0)
   Note: PROTEIN_ASSOCIATION:6B07.fsa_assembly.RAST.CDS.640

1117. ATP L methionine S adenosyltransferase
   ATP + H2O + L Methionine -> PPi + H plus + Phosphate + S Adenosyl L methionine  (cytosol_0)
   Note: PROTEIN_ASSOCIATION:6B07.fsa_assembly.RAST.CDS.55

1118. Methyltransferase
   S Adenosyl L methionine + Tetrahydropteroyltri L glutamate -> H plus + S Adenosyl homocysteine + 5 Methyltetrahydropteroyltri L glutamate  (cytosol_0)
   Note: PROTEIN_ASSOCIATION:6B07.fsa_assembly.RAST.CDS.640

1119. 8 methyl trans dec 2 enoyl ACP NAD plus oxidoreductase A specific
   H plus + NADH + 8 methyl trans dec 2 enoyl ACP -> NAD + 8 methyl decanoyl ACP  (cytosol_0)
   Note: PROTEIN_ASSOCIATION:6B07.fsa_assembly.RAST.CDS.1179

1120. 14 methyl trans pentadec 2 enoyl ACP NAD plus oxidoreductase A specific
   H plus + NADH + 14 methyl trans pentadec 2 enoyl ACP -> NAD + 14 methyl pentadecanoyl ACP  (cytosol_0)
   Note: PROTEIN_ASSOCIATION:6B07.fsa_assembly.RAST.CDS.1179

1121. 13 methyl trans tetra dec 2 enoyl ACP NAD plus oxidoreductase A specific
   H plus + NADH + 13 methyl trans tetra dec 2 enoyl ACP -> NAD + 13 methyl tetra decanoyl ACP  (cytosol_0)
   Note: PROTEIN_ASSOCIATION:6B07.fsa_assembly.RAST.CDS.1179

1122. 2 5 Dihydro 5 oxofuran 2 acetate lyase decyclizing
   Muconolactone <-> H plus + cis cis Muconate  (cytosol_0)
   Note: PROTEIN_ASSOCIATION:6B07.fsa_assembly.RAST.CDS.1433

1123. S dihydroorotate amidohydrolase
   H2O + S Dihydroorotate <-> H plus + N Carbamoyl L aspartate  (cytosol_0)
   Note: PROTEIN_ASSOCIATION:(6B07.fsa_assembly.RAST.CDS.3359 or 6B07.fsa_assembly.RAST.CDS.456)

1124. L Homoserine NAD plus oxidoreductase
   NAD + L Homoserine <-> H plus + NADH + L Aspartate4 semialdehyde  (cytosol_0)
   Note: PROTEIN_ASSOCIATION:(6B07.fsa_assembly.RAST.CDS.62 or 6B07.fsa_assembly.RAST.CDS.1670)

1125. L Aspartate 4 semialdehyde NADP plus oxidoreductase phosphorylating
   H plus + NADPH + 4 Phospho L aspartate -> NADP + Phosphate + L Aspartate4 semialdehyde  (cytosol_0)
   Note: PROTEIN_ASSOCIATION:6B07.fsa_assembly.RAST.CDS.3094

1126. L homoserine NADP plus oxidoreductase
   NADP + L Homoserine <-> H plus + NADPH + L Aspartate4 semialdehyde  (cytosol_0)
   Note: PROTEIN_ASSOCIATION:(6B07.fsa_assembly.RAST.CDS.1670 or 6B07.fsa_assembly.RAST.CDS.62)

1127. ITP cytidine 5 phosphotransferase
   Cytidine + ITP <-> H plus + CMP + IDP  (cytosol_0)
   Note: PROTEIN_ASSOCIATION:6B07.fsa_assembly.RAST.CDS.252

1128. beta D Glucose NAD plus 1 oxoreductase
   NAD + beta D Glucose <-> H plus + NADH + Gluconolactone  (cytosol_0)
   Note: PROTEIN_ASSOCIATION:6B07.fsa_assembly.RAST.CDS.2020

1129. myo Inositol NAD plus 2 oxidoreductase
   NAD + L Inositol <-> H plus + NADH + 2 Inosose  (cytosol_0)
   Note: PROTEIN_ASSOCIATION:((6B07.fsa_assembly.RAST.CDS.1527 or 6B07.fsa_assembly.RAST.CDS.1584 or 6B07.fsa_assembly.RAST.CDS.2506) or (6B07.fsa_assembly.RAST.CDS.2506 or 6B07.fsa_assembly.RAST.CDS.1584 or 6B07.fsa_assembly.RAST.CDS.1527))

1130. Phospholipase A1 phosphatidate n C18 0 periplasm
   H2O + 1 2 dioctadecanoyl sn glycerol 3 phosphate <-> H plus + ocdca + 2 octadecanoyl sn glycerol 3 phosphate  (cytosol_0)
   Note: PROTEIN_ASSOCIATION:6B07.fsa_assembly.RAST.CDS.2126

1131. 10 methyl trans undec 2 enoyl ACP NAD plus oxidoreductase A specific
   H plus + NADH + 10 methyl trans undec 2 enoyl ACP -> NAD + 10 methyl undecanoyl ACP  (cytosol_0)
   Note: PROTEIN_ASSOCIATION:6B07.fsa_assembly.RAST.CDS.1179

1132. 6 methyl trans hept 2 enoyl ACP NAD plus oxidoreductase A specific
   H plus + NADH + 6 methyl trans hept 2 enoyl ACP -> NAD + 6 methyl heptanoyl ACP  (cytosol_0)
   Note: PROTEIN_ASSOCIATION:6B07.fsa_assembly.RAST.CDS.1179

1133. S Adenosyl L methionine uroporphyrin III C methyltransferase
   NAD + Precorrin 2 <-> 2 H plus + NADH + Sirohydrochlorin  (cytosol_0)
   Note: PROTEIN_ASSOCIATION:6B07.fsa_assembly.RAST.CDS.3038

1134. Guanylate kinase
   H plus + dATP + GMP <-> GDP + dADP  (cytosol_0)
   Note: PROTEIN_ASSOCIATION:6B07.fsa_assembly.RAST.CDS.2761

1135. dATP cytidine 5 phosphotransferase
   Cytidine + dATP <-> H plus + CMP + dADP  (cytosol_0)
   Note: PROTEIN_ASSOCIATION:6B07.fsa_assembly.RAST.CDS.252

1136. Mevalonate NADP plus oxidoreductase CoA acylating
   2 H plus + 2 NADPH + HMG CoA -> CoA + 2 NADP + Mevalonic acid  (cytosol_0)
   Note: PROTEIN_ASSOCIATION:6B07.fsa_assembly.RAST.CDS.3482

1137. ATP R mevalonate 5 phosphotransferase
   ATP + Mevalonic acid -> H plus + ADP + 5 phosphomevalonate  (cytosol_0)
   Note: PROTEIN_ASSOCIATION:6B07.fsa_assembly.RAST.CDS.3481

1138. 2 3 Dihydroxy 3 methylpentanoate NADP plus oxidoreductase isomerizing
   NADP + 2 3 Dihydroxy 3 methylvalerate <-> H plus + NADPH + R 3 Hydroxy 3 methyl 2 oxopentanoate  (cytosol_0)
   Note: PROTEIN_ASSOCIATION:6B07.fsa_assembly.RAST.CDS.540

1139. isohexadecanoyl phosphatidylserine decarboxylase
   2 H plus + Diisohexadecanoylphosphatidylserine -> CO2 + Diisohexadecanoylphosphatidylethanolamine  (cytosol_0)
   Note: PROTEIN_ASSOCIATION:6B07.fsa_assembly.RAST.CDS.3728

1140. Shikimate NADP plus 3 oxidoreductase
   NADP + Shikimate <-> H plus + NADPH + 3 Dehydroshikimate  (cytosol_0)
   Note: PROTEIN_ASSOCIATION:6B07.fsa_assembly.RAST.CDS.198

1141. Decanoyl acyl carrier protein malonyl CoA C acyltransferasedecarboxylating oxoacyl and enoyl reducing
   2 H plus + NADH + 2E Decenoyl acp -> NAD + Decanoyl ACP  (cytosol_0)
   Note: PROTEIN_ASSOCIATION:6B07.fsa_assembly.RAST.CDS.1179

1142. Decanoyl acyl carrier protein malonyl acyl carrier protein C acyltransferase decarboxylating
   Malonyl acyl carrierprotein + Decanoyl ACP -> CO2 + ACP + 3 oxododecanoyl acp  (cytosol_0)
   Note: PROTEIN_ASSOCIATION:(6B07.fsa_assembly.RAST.CDS.1086 or (6B07.fsa_assembly.RAST.CDS.3153 or 6B07.fsa_assembly.RAST.CDS.3284))

1143. 3R 3 Hydroxydodecanoyl acyl carrier protein NADP plus oxidoreductase
   NADP + D 3 Hydroxydodecanoyl acp <-> NADPH + 3 oxododecanoyl acp  (cytosol_0)
   Note: PROTEIN_ASSOCIATION:6B07.fsa_assembly.RAST.CDS.791

1144. Malonyl CoA acyl carrier protein S malonyltransferase
   H plus + ACP + Malonyl CoA <-> CoA + Malonyl acyl carrierprotein  (cytosol_0)
   Note: PROTEIN_ASSOCIATION:(6B07.fsa_assembly.RAST.CDS.2339 or (6B07.fsa_assembly.RAST.CDS.1085 or 6B07.fsa_assembly.RAST.CDS.3152))

1145. butyryl acyl carrier protein malonyl acyl carrier protein C acyltransferase decarboxylating
   Butyryl ACP + Malonyl acyl carrierprotein -> CO2 + ACP + 3 Oxohexanoyl acp  (cytosol_0)
   Note: PROTEIN_ASSOCIATION:(6B07.fsa_assembly.RAST.CDS.1086 or (6B07.fsa_assembly.RAST.CDS.3284 or 6B07.fsa_assembly.RAST.CDS.3153))

1146. 3R 3 Hydroxyhexanoyl acyl carrier protein NADP plus oxidoreductase
   NADP + D 3 Hydroxyhexanoyl acp <-> NADPH + 3 Oxohexanoyl acp  (cytosol_0)
   Note: PROTEIN_ASSOCIATION:6B07.fsa_assembly.RAST.CDS.791

1147. laurate acyl carrier protein ligase
   ATP + ACP + ddca -> PPi + H plus + AMP + Dodecanoyl ACP  (cytosol_0)
   Note: PROTEIN_ASSOCIATION:(6B07.fsa_assembly.RAST.CDS.3152 or 6B07.fsa_assembly.RAST.CDS.1085)

1148. 3 Dehydro L gulonate NADP plus 2 oxidoreductase
   NADP + 3 Dehydro L gulonate <-> H plus + NADPH + 2 3 Dioxo L gulonate  (cytosol_0)
   Note: PROTEIN_ASSOCIATION:6B07.fsa_assembly.RAST.CDS.2627

1149. N 5 Phospho D ribosylformimino 5 amino 1 5 phospho D ribosyl 4 imidazolecarboxamide ketol isomerase
   H plus + phosphoribosylformiminoaicar phosphate <-> phosphoribulosylformimino AICAR phosphate  (cytosol_0)
   Note: PROTEIN_ASSOCIATION:6B07.fsa_assembly.RAST.CDS.801

1150. R04558
   L Glutamine + phosphoribulosylformimino AICAR phosphate -> 2 H plus + L Glutamate + AICAR + D erythro imidazol glycerol phosphate  (cytosol_0)
   Note: PROTEIN_ASSOCIATION:(6B07.fsa_assembly.RAST.CDS.799 or 6B07.fsa_assembly.RAST.CDS.803)

1151. acetyl CoA L glutamate N acetyltransferase
   Acetyl CoA + L Glutamate -> H plus + CoA + N Acetyl L glutamate  (cytosol_0)
   Note: PROTEIN_ASSOCIATION:(6B07.fsa_assembly.RAST.CDS.1219 or 6B07.fsa_assembly.RAST.CDS.1189 or 6B07.fsa_assembly.RAST.CDS.392 or 6B07.fsa_assembly.RAST.CDS.2613 or 6B07.fsa_assembly.RAST.CDS.3121 or 6B07.fsa_assembly.RAST.CDS.606)

1152. 2 Dehydro 3 deoxy D gluconate NAD plus 5 oxidoreductase
   NAD + 2 keto 3 deoxygluconate <-> H plus + NADH + 2 5 Diketo 3 deoxy D gluconate  (cytosol_0)
   Note: PROTEIN_ASSOCIATION:(6B07.fsa_assembly.RAST.CDS.1629 or 6B07.fsa_assembly.RAST.CDS.1563)

1153. L glutamate NAD plus oxidoreductase deaminating
   NAD + H2O + L Glutamate <-> H plus + NADH + 2 Oxoglutarate + NH3  (cytosol_0)
   Note: PROTEIN_ASSOCIATION:6B07.fsa_assembly.RAST.CDS.1713

1154. L Isoleucine 2 oxoglutarate aminotransferase
   2 Oxoglutarate + L Isoleucine <-> L Glutamate + 3MOP  (cytosol_0)
   Note: PROTEIN_ASSOCIATION:6B07.fsa_assembly.RAST.CDS.1900

1155. 5 Glutamyl peptide amino acid 5 glutamyltransferase
   L Glutamate + L 3 Cyanoalanine <-> H2O + gamma Glutamyl beta cyanoalanine  (cytosol_0)
   Note: PROTEIN_ASSOCIATION:6B07.fsa_assembly.RAST.CDS.1119

1156. L glutamate tRNAGlu ligase AMP forming
   ATP + L Glutamate + tRNA Glu -> PPi + H plus + AMP + L Glutamyl tRNA Glu  (cytosol_0)
   Note: PROTEIN_ASSOCIATION:6B07.fsa_assembly.RAST.CDS.2977

1157. 4 imidazolone 5 propanoate amidohydrolase
   H plus + H2O + 4 Imidazolone 5 propanoate -> N Formimino L glutamate  (cytosol_0)
   Note: PROTEIN_ASSOCIATION:6B07.fsa_assembly.RAST.CDS.2501

1158. N acetylmuramate 6 phosphate hydro lyase N acetyl D glucosamine 6 phosphate forming
   H2O + MurNAc 6 phosphate <-> H plus + D Lactate + N Acetyl D glucosamine 6 phosphate  (cytosol_0)
   Note: PROTEIN_ASSOCIATION:(6B07.fsa_assembly.RAST.CDS.265 or 6B07.fsa_assembly.RAST.CDS.321)

1159. Biotinyl 5 AMP apo carboxylase ligase AMP forming
   Biotinyl 5 AMP + Apo carboxylase <-> H plus + AMP + Holo carboxylase  (cytosol_0)
   Note: PROTEIN_ASSOCIATION:6B07.fsa_assembly.RAST.CDS.3733

1160. Ferrocytochrome c oxygen oxidoreductase
   4 H plus + O2 + 4 Cytochrome c2 plus -> 2 H2O + 4 Cytochrome c3 plus  (cytosol_0)
   Note: PROTEIN_ASSOCIATION:(6B07.fsa_assembly.RAST.CDS.2377 or 6B07.fsa_assembly.RAST.CDS.2364 or 6B07.fsa_assembly.RAST.CDS.2378 or 6B07.fsa_assembly.RAST.CDS.2363)

1161. S Lactate ferricytochrome c 2 oxidoreductase
   L Lactate + 2 Cytochrome c3 plus <-> 2 H plus + Pyruvate + 2 Cytochrome c2 plus  (cytosol_0)
   Note: PROTEIN_ASSOCIATION:6B07.fsa_assembly.RAST.CDS.1627

1162. D Alanine 2 oxoglutarate aminotransferase
   2 Oxoglutarate + D Alanine <-> Pyruvate + D Glutamate  (cytosol_0)
   Note: PROTEIN_ASSOCIATION:6B07.fsa_assembly.RAST.CDS.925

1163. CTP pyruvate 2 O phosphotransferase
   CTP + Pyruvate -> H plus + CDP + Phosphoenolpyruvate  (cytosol_0)
   Note: PROTEIN_ASSOCIATION:(6B07.fsa_assembly.RAST.CDS.2504 or 6B07.fsa_assembly.RAST.CDS.3156)

1164. Phosphoenolpyruvate D erythrose 4 phosphate C 1 carboxyvinyltransferase phosphate hydrolysing 2 carboxy 2 oxoethyl forming
   Phosphoenolpyruvate + H2O + D Erythrose4 phosphate -> Phosphate + DAHP  (cytosol_0)
   Note: PROTEIN_ASSOCIATION:6B07.fsa_assembly.RAST.CDS.86

1165. 2 Dehydro 3 deoxy D arabino heptonate 7 phosphate phosphate lyase cyclyzing
   DAHP -> Phosphate + 5 Dehydroquinate  (cytosol_0)
   Note: PROTEIN_ASSOCIATION:(6B07.fsa_assembly.RAST.CDS.3915 or 6B07.fsa_assembly.RAST.CDS.776)

1166. 3 Dehydroquinate hydro lyase
   5 Dehydroquinate -> H2O + 3 Dehydroshikimate  (cytosol_0)
   Note: PROTEIN_ASSOCIATION:6B07.fsa_assembly.RAST.CDS.3879

1167. dATP pyruvate 2 O phosphotransferase
   Pyruvate + dATP <-> H plus + Phosphoenolpyruvate + dADP  (cytosol_0)
   Note: PROTEIN_ASSOCIATION:(6B07.fsa_assembly.RAST.CDS.2504 or 6B07.fsa_assembly.RAST.CDS.3156)

1168. Succinyl CoA 3 oxoadipate CoA transferase
   5 H plus + Succinyl CoA + 3 Oxoadipate <-> Succinate + 3 Oxoadipyl CoA  (cytosol_0)
   Note: PROTEIN_ASSOCIATION:(6B07.fsa_assembly.RAST.CDS.2875 or 6B07.fsa_assembly.RAST.CDS.2876)

1169. succinyl CoA acetoacetate CoA transferase
   Succinyl CoA + Acetoacetate <-> Acetoacetyl CoA + Succinate  (cytosol_0)
   Note: PROTEIN_ASSOCIATION:(6B07.fsa_assembly.RAST.CDS.2875 or 6B07.fsa_assembly.RAST.CDS.2876)

1170. N Succinyl LL 2 6 diaminoheptanedioate amidohydrolase
   H2O + N Succinyl L 2 6 diaminopimelate <-> Succinate + LL 2 6 Diaminopimelate  (cytosol_0)
   Note: PROTEIN_ASSOCIATION:(6B07.fsa_assembly.RAST.CDS.2470 or 6B07.fsa_assembly.RAST.CDS.3751)

1171. O Succinyl L homoserine succinate lyase adding cysteine
   L Cysteine + O Succinyl L homoserine <-> H plus + Succinate + L Cystathionine  (cytosol_0)
   Note: PROTEIN_ASSOCIATION:(6B07.fsa_assembly.RAST.CDS.521 or 6B07.fsa_assembly.RAST.CDS.64 or 6B07.fsa_assembly.RAST.CDS.61)

1172. GDP mannose mannophosphohydrolase
   GDP mannose + H2O <-> 2 H plus + D Mannose1 phosphate + GMP  (cytosol_0)
   Note: PROTEIN_ASSOCIATION:6B07.fsa_assembly.RAST.CDS.1423

1173. prephenate hydro lyase decarboxylating phenylpyruvate forming
   H plus + Prephenate -> CO2 + H2O + Phenylpyruvate  (cytosol_0)
   Note: PROTEIN_ASSOCIATION:(6B07.fsa_assembly.RAST.CDS.83 or 6B07.fsa_assembly.RAST.CDS.86)

1174. Phenylpyruvate oxygen oxidoreductase hydroxylating decarboxylating
   O2 + Phenylpyruvate -> CO2 + 2 Hydroxyphenylacetate  (cytosol_0)
   Note: PROTEIN_ASSOCIATION:6B07.fsa_assembly.RAST.CDS.3580

1175. L Phenylalanine 2 oxoglutarate aminotransferase
   2 Oxoglutarate + L Phenylalanine <-> L Glutamate + Phenylpyruvate  (cytosol_0)
   Note: PROTEIN_ASSOCIATION:(6B07.fsa_assembly.RAST.CDS.84 or 6B07.fsa_assembly.RAST.CDS.797 or (6B07.fsa_assembly.RAST.CDS.3579 or 6B07.fsa_assembly.RAST.CDS.84 or 6B07.fsa_assembly.RAST.CDS.158 or 6B07.fsa_assembly.RAST.CDS.2871))

1176. L glutamine D fructose 6 phosphate isomerase deaminating
   D fructose 6 phosphate + L Glutamine <-> L Glutamate + D Glucosamine phosphate  (cytosol_0)
   Note: PROTEIN_ASSOCIATION:6B07.fsa_assembly.RAST.CDS.3267

1177. L Cysteine 2 oxoglutarate aminotransferase
   2 Oxoglutarate + L Cysteine <-> L Glutamate + Mercaptopyruvate  (cytosol_0)
   Note: PROTEIN_ASSOCIATION:(6B07.fsa_assembly.RAST.CDS.84 or 6B07.fsa_assembly.RAST.CDS.158 or 6B07.fsa_assembly.RAST.CDS.2871 or 6B07.fsa_assembly.RAST.CDS.3579)

1178. methionyl aminopeptidase
   H2O + gly glu L <-> Glycine + L Glutamate  (cytosol_0)
   Note: PROTEIN_ASSOCIATION:((6B07.fsa_assembly.RAST.CDS.475 or 6B07.fsa_assembly.RAST.CDS.3671) or 6B07.fsa_assembly.RAST.CDS.254 or 6B07.fsa_assembly.RAST.CDS.1857)

1179. L tyrosine 2 oxoglutarate aminotransferase
   2 Oxoglutarate + L Tyrosine <-> L Glutamate + p hydroxyphenylpyruvate  (cytosol_0)
   Note: PROTEIN_ASSOCIATION:((6B07.fsa_assembly.RAST.CDS.3579 or 6B07.fsa_assembly.RAST.CDS.84 or 6B07.fsa_assembly.RAST.CDS.158 or 6B07.fsa_assembly.RAST.CDS.2871) or 6B07.fsa_assembly.RAST.CDS.84 or 6B07.fsa_assembly.RAST.CDS.84 or 6B07.fsa_assembly.RAST.CDS.797)

1180. L Glutamate ammonia ligase ADP forming
   ATP + L Glutamate + NH3 -> H plus + ADP + Phosphate + L Glutamine  (cytosol_0)
   Note: PROTEIN_ASSOCIATION:(6B07.fsa_assembly.RAST.CDS.1923 or 6B07.fsa_assembly.RAST.CDS.1924)

1181. L aspartate L glutamine amido ligase AMP forming
   ATP + H2O + L Aspartate + L Glutamine -> PPi + 2 H plus + AMP + L Glutamate + L Asparagine  (cytosol_0)
   Note: PROTEIN_ASSOCIATION:6B07.fsa_assembly.RAST.CDS.2072

1182. methionyl aminopeptidase
   H2O + ala L glu L <-> L Glutamate + L Alanine  (cytosol_0)
   Note: PROTEIN_ASSOCIATION:((6B07.fsa_assembly.RAST.CDS.475 or 6B07.fsa_assembly.RAST.CDS.3671) or 6B07.fsa_assembly.RAST.CDS.254 or 6B07.fsa_assembly.RAST.CDS.1857)

1183. N Formimino L glutamate formiminohydrolase
   L Glutamate + Formamide -> H2O + N Formimino L glutamate  (cytosol_0)
   Note: PROTEIN_ASSOCIATION:6B07.fsa_assembly.RAST.CDS.2503

1184. gamma glutamyltranspeptidase family protein
   H plus + L Glutamate + L 3 Cyanoalanine -> CO2 + H2O + gamma Glutamyl 3 aminopropiononitrile  (cytosol_0)
   Note: PROTEIN_ASSOCIATION:6B07.fsa_assembly.RAST.CDS.1119

1185. L Glutamate NADP plus oxidoreductase deaminating
   NADP + H2O + L Glutamate <-> H plus + NADPH + 2 Oxoglutarate + NH3  (cytosol_0)
   Note: PROTEIN_ASSOCIATION:((6B07.fsa_assembly.RAST.CDS.3226 or 6B07.fsa_assembly.RAST.CDS.1713) or 6B07.fsa_assembly.RAST.CDS.1 or (6B07.fsa_assembly.RAST.CDS.3610 or 6B07.fsa_assembly.RAST.CDS.2511 or 6B07.fsa_assembly.RAST.CDS.859 or 6B07.fsa_assembly.RAST.CDS.1431 or 6B07.fsa_assembly.RAST.CDS.3768 or 6B07.fsa_assembly.RAST.CDS.2))

1186. L glutamate ferredoxin oxidoreductase transaminating
   2 L Glutamate + 2 Oxidizedferredoxin <-> 2 H plus + 2 Oxoglutarate + L Glutamine + 2 Reducedferredoxin  (cytosol_0)
   Note: PROTEIN_ASSOCIATION:6B07.fsa_assembly.RAST.CDS.567

1187. L Aspartate 2 oxoglutarate aminotransferase
   2 Oxoglutarate + L Aspartate <-> Oxaloacetate + L Glutamate  (cytosol_0)
   Note: PROTEIN_ASSOCIATION:((6B07.fsa_assembly.RAST.CDS.84 or 6B07.fsa_assembly.RAST.CDS.2871 or 6B07.fsa_assembly.RAST.CDS.158 or 6B07.fsa_assembly.RAST.CDS.3579) or 6B07.fsa_assembly.RAST.CDS.84)

1188. glutathione gamma glutamylaminopeptidase
   H2O + GSH <-> L Glutamate + Cys Gly  (cytosol_0)
   Note: PROTEIN_ASSOCIATION:6B07.fsa_assembly.RAST.CDS.1119

1189. chorismate L glutamine aminotransferase
   L Glutamine + Chorismate <-> L Glutamate + ADC  (cytosol_0)
   Note: PROTEIN_ASSOCIATION:(6B07.fsa_assembly.RAST.CDS.3758 or 6B07.fsa_assembly.RAST.CDS.51)

1190. L Valine 2 oxoglutarate aminotransferase
   2 Oxoglutarate + L Valine <-> L Glutamate + 3 Methyl 2 oxobutanoate  (cytosol_0)
   Note: PROTEIN_ASSOCIATION:6B07.fsa_assembly.RAST.CDS.1900

1191. L Leucine 2 oxoglutarate aminotransferase
   2 Oxoglutarate + L Leucine <-> L Glutamate + 4MOP  (cytosol_0)
   Note: PROTEIN_ASSOCIATION:6B07.fsa_assembly.RAST.CDS.1900

1192. L Glutamate NADP plus oxidoreductase transaminating
   NADP + 2 L Glutamate <-> H plus + NADPH + 2 Oxoglutarate + L Glutamine  (cytosol_0)
   Note: PROTEIN_ASSOCIATION:(6B07.fsa_assembly.RAST.CDS.1 and (6B07.fsa_assembly.RAST.CDS.1431 or 6B07.fsa_assembly.RAST.CDS.3768 or 6B07.fsa_assembly.RAST.CDS.3610 or 6B07.fsa_assembly.RAST.CDS.2511 or 6B07.fsa_assembly.RAST.CDS.859 or 6B07.fsa_assembly.RAST.CDS.2))

1193. 2 succinyl 5 enolpyruvyl 6 hydroxy 3 cyclohexene 1 carboxylate synthase
   H plus + 2 Oxoglutarate + Isochorismate -> CO2 + 2 Succinyl 5 enolpyruvyl 6 hydroxy 3 cyclohexene 1 carboxylate  (cytosol_0)
   Note: PROTEIN_ASSOCIATION:6B07.fsa_assembly.RAST.CDS.396

1194. 2 succinyl 6 hydroxy 2 4 cyclohexadiene 1 carboxylate synthase
   2 Succinyl 5 enolpyruvyl 6 hydroxy 3 cyclohexene 1 carboxylate -> Pyruvate + SHCHC  (cytosol_0)
   Note: PROTEIN_ASSOCIATION:Unknown

1195. GTP pyruvate 2 O phosphotransferase
   GTP + Pyruvate -> H plus + Phosphoenolpyruvate + GDP  (cytosol_0)
   Note: PROTEIN_ASSOCIATION:(6B07.fsa_assembly.RAST.CDS.2504 or 6B07.fsa_assembly.RAST.CDS.3156)

1196. dUTP cytidine 5 phosphotransferase
   Cytidine + dUTP <-> H plus + CMP + dUDP  (cytosol_0)
   Note: PROTEIN_ASSOCIATION:6B07.fsa_assembly.RAST.CDS.252

1197. Phosphatidylserine decarboxylase n C12 0
   2 H plus + phosphatidylserine didodecanoyl -> CO2 + phosphatidylethanolamine didodecanoyl  (cytosol_0)
   Note: PROTEIN_ASSOCIATION:6B07.fsa_assembly.RAST.CDS.3728

1198. 5 10 Methenyltetrahydrofolate 5 hydrolase decyclizing
   H2O + 5 10 Methenyltetrahydrofolate <-> H plus + 10 Formyltetrahydrofolate  (cytosol_0)
   Note: PROTEIN_ASSOCIATION:6B07.fsa_assembly.RAST.CDS.2204

1199. Butyryl acyl carrier protein malonyl CoA C acyltransferasedecarboxylating oxoacyl and enoyl reducing
   2 H plus + NADH + But 2 enoyl acyl carrier protein -> NAD + Butyryl ACP  (cytosol_0)
   Note: PROTEIN_ASSOCIATION:6B07.fsa_assembly.RAST.CDS.1179

1200. anteisopentadecanoyl phosphatidylserine decarboxylase
   2 H plus + Dianteisopentadecanoylphosphatidylserine -> CO2 + Dianteisopentadecanoylphosphatidylethanolamine  (cytosol_0)
   Note: PROTEIN_ASSOCIATION:6B07.fsa_assembly.RAST.CDS.3728

1201. Decanoyl CoA acceptor 2 3 oxidoreductase
   H plus + FAD + Decanoyl CoA <-> FADH2 + 2E Decenoyl CoA  (cytosol_0)
   Note: PROTEIN_ASSOCIATION:(6B07.fsa_assembly.RAST.CDS.3 or 6B07.fsa_assembly.RAST.CDS.3769)

1202. S Hydroxydecanoyl CoA hydro lyase
   S Hydroxydecanoyl CoA <-> H2O + 2E Decenoyl CoA  (cytosol_0)
   Note: PROTEIN_ASSOCIATION:(6B07.fsa_assembly.RAST.CDS.972 or 6B07.fsa_assembly.RAST.CDS.2794)

1203. ATP dGMP phosphotransferase
   H plus + ATP + dGMP <-> ADP + dGDP  (cytosol_0)
   Note: PROTEIN_ASSOCIATION:6B07.fsa_assembly.RAST.CDS.2761

1204. ATP dGDP phosphotransferase
   ATP + dGDP <-> ADP + dGTP  (cytosol_0)
   Note: PROTEIN_ASSOCIATION:6B07.fsa_assembly.RAST.CDS.233

1205. dGTP uridine 5 phosphotransferase
   Uridine + dGTP <-> H plus + UMP + dGDP  (cytosol_0)
   Note: PROTEIN_ASSOCIATION:6B07.fsa_assembly.RAST.CDS.252

1206. dTDP 6 deoxy L mannose NADP plus 4 oxidoreductase
   NADP + GDP L rhamnose <-> H plus + NADPH + GDP 4 oxo L rhamnose  (cytosol_0)
   Note: PROTEIN_ASSOCIATION:6B07.fsa_assembly.RAST.CDS.2946

1207. Phosphatidylserine decarboxylase n C16 1
   2 H plus + phosphatidylserine dihexadec 9 enoyl -> CO2 + phosphatidylethanolamine dihexadec 9enoyl  (cytosol_0)
   Note: PROTEIN_ASSOCIATION:6B07.fsa_assembly.RAST.CDS.3728

1208. L Kynurenine hydrolase
   H2O + L Kynurenine <-> H plus + L Alanine + Anthranilate  (cytosol_0)
   Note: PROTEIN_ASSOCIATION:6B07.fsa_assembly.RAST.CDS.3691

1209. methionyl aminopeptidase
   H2O + ala L Thr L <-> L Alanine + L Threonine  (cytosol_0)
   Note: PROTEIN_ASSOCIATION:((6B07.fsa_assembly.RAST.CDS.475 or 6B07.fsa_assembly.RAST.CDS.3671) or 6B07.fsa_assembly.RAST.CDS.254 or 6B07.fsa_assembly.RAST.CDS.1857)

1210. RXN0 6976c
   H2O + Ala Gln <-> L Alanine + L Glutamine  (cytosol_0)
   Note: PROTEIN_ASSOCIATION:((6B07.fsa_assembly.RAST.CDS.3671 or 6B07.fsa_assembly.RAST.CDS.475) or 6B07.fsa_assembly.RAST.CDS.254 or 6B07.fsa_assembly.RAST.CDS.1857)

1211. UDP N acetylmuramate L alanine ligase ADP forming
   ATP + L Alanine + UDP MurNAc -> H plus + ADP + Phosphate + UDP N acetylmuramoyl L alanine  (cytosol_0)
   Note: PROTEIN_ASSOCIATION:6B07.fsa_assembly.RAST.CDS.133

1212. aldehyde dehydrogenase glyoxylate NAD
   NAD + H2O + Glyoxalate <-> 2 H plus + NADH + Oxalate  (cytosol_0)
   Note: PROTEIN_ASSOCIATION:6B07.fsa_assembly.RAST.CDS.2057

1213. 3R 3 Hydroxydecanoyl acyl carrier protein NADP plus oxidoreductase
   NADP + R 3 Hydroxydecanoyl acyl carrier protein <-> H plus + NADPH + 3 oxodecanoyl acp  (cytosol_0)
   Note: PROTEIN_ASSOCIATION:6B07.fsa_assembly.RAST.CDS.791

1214. Glutaryl CoA acceptor 2 3 oxidoreductase decarboxylating
   H plus + FAD + Glutaryl CoA -> FADH2 + CO2 + Crotonyl CoA  (cytosol_0)
   Note: PROTEIN_ASSOCIATION:(6B07.fsa_assembly.RAST.CDS.2518 or 6B07.fsa_assembly.RAST.CDS.3769)

1215. 3 Isopropylmalate NAD plus oxidoreductase
   NAD + 3 Isopropylmalate <-> H plus + NADH + 2 isopropyl 3 oxosuccinate  (cytosol_0)
   Note: PROTEIN_ASSOCIATION:(6B07.fsa_assembly.RAST.CDS.548 or 6B07.fsa_assembly.RAST.CDS.1141)

1216. Nicotinate nucleotide pyrophosphate phosphoribosyltransferase carboxylating
   H plus + PRPP + Quinolinate -> PPi + CO2 + Nicotinate ribonucleotide  (cytosol_0)
   Note: PROTEIN_ASSOCIATION:6B07.fsa_assembly.RAST.CDS.1241

1217. Nicotinate D ribonucleotide phosphohydrolase
   H2O + Nicotinate ribonucleotide -> Phosphate + Nicotinate D ribonucleoside  (cytosol_0)
   Note: PROTEIN_ASSOCIATION:((6B07.fsa_assembly.RAST.CDS.1188 or 6B07.fsa_assembly.RAST.CDS.1187) or 6B07.fsa_assembly.RAST.CDS.3489 or 6B07.fsa_assembly.RAST.CDS.3910)

1218. Nicotinate D ribonucleoside orthophosphate ribosyltransferase
   Phosphate + Nicotinate D ribonucleoside <-> H plus + Ribose 1 phosphate + Niacin  (cytosol_0)
   Note: PROTEIN_ASSOCIATION:(6B07.fsa_assembly.RAST.CDS.3470 or 6B07.fsa_assembly.RAST.CDS.1098)

1219. sn Glycerol 3 phosphate NAD plus 2 oxidoreductase
   NAD + Glycerol 3 phosphate <-> H plus + NADH + Glycerone phosphate  (cytosol_0)
   Note: PROTEIN_ASSOCIATION:6B07.fsa_assembly.RAST.CDS.3206

1220. L Proline NADP plus 5 oxidoreductase
   NADP + L Proline <-> 2 H plus + NADPH + 1 Pyrroline 5 carboxylate  (cytosol_0)
   Note: PROTEIN_ASSOCIATION:(6B07.fsa_assembly.RAST.CDS.3445 or 6B07.fsa_assembly.RAST.CDS.3558)

1221. 5 6 7 8 tetrahydrobiopterin NAD plus oxidoreductase
   H plus + NADH + Dihydrobiopterin <-> NAD + Tetrahydrobiopterin  (cytosol_0)
   Note: PROTEIN_ASSOCIATION:(6B07.fsa_assembly.RAST.CDS.3830 or 6B07.fsa_assembly.RAST.CDS.967 or 6B07.fsa_assembly.RAST.CDS.987 or 6B07.fsa_assembly.RAST.CDS.3761)

1222. L Phenylalanine tetrahydrobiopterin oxygen oxidoreductase 4 hydroxylating
   L Phenylalanine + O2 + Tetrahydrobiopterin -> H2O + L Tyrosine + Dihydrobiopterin  (cytosol_0)
   Note: PROTEIN_ASSOCIATION:6B07.fsa_assembly.RAST.CDS.3638

1223. Gly Try aminopeptidase
   H2O + Gly Tyr <-> Glycine + L Tyrosine  (cytosol_0)
   Note: PROTEIN_ASSOCIATION:((6B07.fsa_assembly.RAST.CDS.475 or 6B07.fsa_assembly.RAST.CDS.3671) or 6B07.fsa_assembly.RAST.CDS.254 or 6B07.fsa_assembly.RAST.CDS.1857)

1224. RXN0 6983c
   H2O + Gly Gln <-> Glycine + L Glutamine  (cytosol_0)
   Note: PROTEIN_ASSOCIATION:((6B07.fsa_assembly.RAST.CDS.3671 or 6B07.fsa_assembly.RAST.CDS.475) or 6B07.fsa_assembly.RAST.CDS.254 or 6B07.fsa_assembly.RAST.CDS.1857)

1225. Gly Cys aminopeptidase
   H2O + Gly Cys <-> Glycine + L Cysteine  (cytosol_0)
   Note: PROTEIN_ASSOCIATION:((6B07.fsa_assembly.RAST.CDS.475 or 6B07.fsa_assembly.RAST.CDS.3671) or 6B07.fsa_assembly.RAST.CDS.254 or 6B07.fsa_assembly.RAST.CDS.1857)

1226. Gly Leu aminopeptidase
   H2O + Gly Leu <-> Glycine + L Leucine  (cytosol_0)
   Note: PROTEIN_ASSOCIATION:((6B07.fsa_assembly.RAST.CDS.3671 or 6B07.fsa_assembly.RAST.CDS.475) or 6B07.fsa_assembly.RAST.CDS.254 or 6B07.fsa_assembly.RAST.CDS.1857)

1227. L cysteinylglycine dipeptidase
   H2O + Cys Gly <-> Glycine + L Cysteine  (cytosol_0)
   Note: PROTEIN_ASSOCIATION:((6B07.fsa_assembly.RAST.CDS.3671 or 6B07.fsa_assembly.RAST.CDS.475) or 6B07.fsa_assembly.RAST.CDS.254 or 6B07.fsa_assembly.RAST.CDS.1857)

1228. 5 Phospho D ribosylamine glycine ligase ADP forming
   ATP + Glycine + 5 Phosphoribosylamine -> H plus + ADP + Phosphate + GAR  (cytosol_0)
   Note: PROTEIN_ASSOCIATION:6B07.fsa_assembly.RAST.CDS.2937

1229. R04326
   2 H plus + Tetrahydrofolate + N Formyl GAR <-> H2O + 5 10 Methenyltetrahydrofolate + GAR  (cytosol_0)
   Note: PROTEIN_ASSOCIATION:(6B07.fsa_assembly.RAST.CDS.3151 or 6B07.fsa_assembly.RAST.CDS.297)

1230. 5 10 methylenetetrahydrofolate NADP plus oxidoreductase
   NADP + 5 10 Methylenetetrahydrofolate <-> NADPH + 5 10 Methenyltetrahydrofolate  (cytosol_0)
   Note: PROTEIN_ASSOCIATION:6B07.fsa_assembly.RAST.CDS.2204

1231. S Aminomethyldihydrolipoylprotein 6S tetrahydrofolate aminomethyltransferase ammonia forming
   H2O + 5 10 Methenyltetrahydrofolate <-> H plus + 5 Formyltetrahydrofolate  (cytosol_0)
   Note: PROTEIN_ASSOCIATION:6B07.fsa_assembly.RAST.CDS.1158

1232. isopentadecanoyl phosphatidylserine decarboxylase
   2 H plus + Diisopentadecanoylphosphatidylserine -> CO2 + Diisopentadecanoylphosphatidylethanolamine  (cytosol_0)
   Note: PROTEIN_ASSOCIATION:6B07.fsa_assembly.RAST.CDS.3728

1233. S hydroxydecanoyl CoA NAD plus oxidoreductase
   NAD + S Hydroxydecanoyl CoA <-> H plus + NADH + 3 Oxodecanoyl CoA  (cytosol_0)
   Note: PROTEIN_ASSOCIATION:6B07.fsa_assembly.RAST.CDS.1312

1234. D Altronate NAD plus 3 oxidoreductase
   NAD + D Altronate <-> H plus + NADH + D Tagaturonate  (cytosol_0)
   Note: PROTEIN_ASSOCIATION:(6B07.fsa_assembly.RAST.CDS.1607 or 6B07.fsa_assembly.RAST.CDS.1607)

1235. meso 2 6 diaminoheptanedioate carboxy lyase L lysine forming
   H plus + meso 2 6 Diaminopimelate -> CO2 + L Lysine  (cytosol_0)
   Note: PROTEIN_ASSOCIATION:(6B07.fsa_assembly.RAST.CDS.1538 or 6B07.fsa_assembly.RAST.CDS.1855)

1236. L lysine 8 amino 7 oxononanoate aminotransferase
   L Lysine + 8 Amino 7 oxononanoate <-> 7 8 Diaminononanoate + Allysine  (cytosol_0)
   Note: PROTEIN_ASSOCIATION:6B07.fsa_assembly.RAST.CDS.3283

1237. S Adenosyl L methionine 8 amino 7 oxononanoate aminotransferase
   S Adenosyl L methionine + 8 Amino 7 oxononanoate <-> 7 8 Diaminononanoate + S Adenosyl 4 methylthio 2 oxobutanoate  (cytosol_0)
   Note: PROTEIN_ASSOCIATION:6B07.fsa_assembly.RAST.CDS.3283

1238. 7 8 Diaminononanoate carbon dioxide cyclo ligase
   ATP + CO2 + 7 8 Diaminononanoate -> 3 H plus + ADP + Phosphate + Dethiobiotin  (cytosol_0)
   Note: PROTEIN_ASSOCIATION:6B07.fsa_assembly.RAST.CDS.3281

1239. Octanoyl acyl carrier protein malonyl CoA C acyltransferasedecarboxylating oxoacyl and enoyl reducing
   H plus + NADH + 2E Octenoyl acp -> NAD + Octanoyl ACP  (cytosol_0)
   Note: PROTEIN_ASSOCIATION:6B07.fsa_assembly.RAST.CDS.1179

1240. Octanoyl acyl carrier protein malonyl acyl carrier protein C acyltransferase decarboxylating
   Malonyl acyl carrierprotein + Octanoyl ACP -> CO2 + ACP + 3 oxodecanoyl acp  (cytosol_0)
   Note: PROTEIN_ASSOCIATION:(6B07.fsa_assembly.RAST.CDS.1086 or (6B07.fsa_assembly.RAST.CDS.3284 or 6B07.fsa_assembly.RAST.CDS.3153))

1241. acetyl CoA acyl carrier protein S acetyltransferase
   Acetyl CoA + ACP <-> CoA + Acetyl ACP  (cytosol_0)
   Note: PROTEIN_ASSOCIATION:(6B07.fsa_assembly.RAST.CDS.3152 or 6B07.fsa_assembly.RAST.CDS.1085)

1242. Acyl acyl carrier protein malonyl acyl carrier protein C acyltransferase decarboxylating
   Malonyl acyl carrierprotein + Acetyl ACP -> CO2 + ACP + Acetoacetyl ACP  (cytosol_0)
   Note: PROTEIN_ASSOCIATION:(6B07.fsa_assembly.RAST.CDS.1086 or (6B07.fsa_assembly.RAST.CDS.3284 or 6B07.fsa_assembly.RAST.CDS.3153))

1243. 3R 3 Hydroxybutanoyl acyl carrier protein NADP plus oxidoreductase
   NADP + R 3 Hydroxybutanoyl acyl carrier protein <-> NADPH + Acetoacetyl ACP  (cytosol_0)
   Note: PROTEIN_ASSOCIATION:6B07.fsa_assembly.RAST.CDS.791

1244. acyl acyl carrier protein synthetase n C14 1
   ATP + ACP + tetradecenoate -> PPi + 2 H plus + AMP + Tetradecenoyl ACP  (cytosol_0)
   Note: PROTEIN_ASSOCIATION:(6B07.fsa_assembly.RAST.CDS.1085 or 6B07.fsa_assembly.RAST.CDS.3152)

1245. S lactaldehyde NAD plus oxidoreductase
   NAD + H2O + L Lactaldehyde <-> 2 H plus + NADH + L Lactate  (cytosol_0)
   Note: PROTEIN_ASSOCIATION:6B07.fsa_assembly.RAST.CDS.3197

1246. 1 octadec 7 enoyl sn glycerol 3 phosphate O acyltransferase n C18 1
   H plus + Octadecenoyl ACP + 1 octadec 11 enoyl sn glycerol 3 phosphate -> ACP + 1 2 dioctadec 11 enoyl sn glycerol 3 phosphate  (cytosol_0)
   Note: PROTEIN_ASSOCIATION:(6B07.fsa_assembly.RAST.CDS.2789 or 6B07.fsa_assembly.RAST.CDS.2886)

1247. acyl acyl carrier protein synthetase n C10 0
   ATP + ACP + Decanoate -> PPi + H plus + AMP + Decanoyl ACP  (cytosol_0)
   Note: PROTEIN_ASSOCIATION:(6B07.fsa_assembly.RAST.CDS.1085 or 6B07.fsa_assembly.RAST.CDS.3152)

1248. 11 methyl trans dodec 2 enoyl ACP NAD plus oxidoreductase A specific
   H plus + NADH + 11 methyl trans dodec 2 enoyl ACP -> NAD + 11 methyl dodecanoyl ACP  (cytosol_0)
   Note: PROTEIN_ASSOCIATION:6B07.fsa_assembly.RAST.CDS.1179

1249. 6 7 Dimethyl 8 1 D ribityllumazine 6 7 dimethyl 8 1 D ribityllumazine 2 3 butanediyltransferase
   H plus + 2 6 7 Dimethyl 8 1 D ribityllumazine -> Riboflavin + 4 1 D Ribitylamino 5 aminouracil  (cytosol_0)
   Note: PROTEIN_ASSOCIATION:6B07.fsa_assembly.RAST.CDS.3080

1250. 5 amino 6 D ribitylaminouracil butanedionetransferase
   3 4 dihydroxy 2 butanone4 phosphate + 4 1 D Ribitylamino 5 aminouracil -> H plus + 2 H2O + Phosphate + 6 7 Dimethyl 8 1 D ribityllumazine  (cytosol_0)
   Note: PROTEIN_ASSOCIATION:6B07.fsa_assembly.RAST.CDS.238